sucrose biosynthesis II in Streptomyces albus J1074
Subsystem of META-1 (Salb-GEM), a genome-scale metabolic model of Streptomyces albus J1074. It holds 4 reactions and 13 genes.

1. glucokinase;alpha-D-glucopyranose 6-kinase;ATP:D-glucose 6-phosphotransferase;hexokinase, EC 2.7.1.1, 2.7.1.2
   ATP + D-Glucose -> ADP + D-glucose-6-phosphate + H+  (system)
   Genes: AGI86488.1 or AGI86797.1 or AGI86955.1 or AGI87175.1 or AGI87302.1 or AGI87559.1 or AGI88778.1 or AGI91076.1 or AGI91910.1

2. phosphoglucomutase;alpha-phosphoglucomutase, EC 5.4.2.2
   alpha-D-glucopyranose 1-phosphate <-> D-glucose-6-phosphate  (system)
   Genes: AGI90346.1 or AGI91888.1

3. phosphohexose isomerase;phosphoglucose isomerase;glucose-6-phosphate isomerase;Glucose-6-phosphate isomerase;glucose 6-phosphate isomerase, EC 5.3.1.9
   D-glucose-6-phosphate <-> beta-D-fructofuranose 6-phosphate  (system)
   Genes: AGI91245.1

4. UTP-glucose-1-phosphate uridylyltransferase;UTP--glucose-1-phosphate uridylyltransferase;UDP-glucose pyrophosphorylase;UTPmdashglucose-1-phosphate uridylyltransferase;UTP:glucose-1-phosphate uridylyltransferase;UDP-galactose/glucose pyrophosphorylase;UDP-D-glucose pyrophosphorylase, EC 2.7.7.64, 2.7.7.9
   alpha-D-glucopyranose 1-phosphate + H+ + UTP <-> UDP-alpha-D-glucose + diphosphate  (system)
   Genes: AGI88504.1
   Evidence: PMID 16829585